One subsystem of Model Exported from COBRA Toolbox (emilpaulitz/PCM), a genome-scale metabolic model of an organism or community that the file does not name: 5 reactions and 5 genes.

1. D-glyceraldehyde-3-phosphate aldose-ketose-isomerase, EC 5.3.1.1
   Glyceraldehyde 3-phosphate <-> Dihydroxyacetone phosphate  (chloroplast)
   Genes: LOC115704378 or lcl_NC_044370.1_prot_XP_030487452.1_1553

2. 1D-myo-inositol 1-phosphate phosphohydrolase, EC 3.1.3.25
   H2O, water + Inositol 1-phosphate -> Orthophosphate + 2 H+, proton + myo-Inositol  (chloroplast)
   Genes: LOC115695844 or LOC115697640 or lcl_NC_044378.1_prot_XP_030480582.1_1281
   Note: Imported from aragem model, gpr from Uniprot

3. ATP:1D-myo-inositol 3-phosphotransferase;, EC 2.7.1.64
   Adenosine 5-triphosphate + H+, proton + myo-Inositol -> Adenosine 5-diphosphate + 1D-myo-Inositol 3-phosphate  (chloroplast)
   Genes: unknown gene
   Note: Evidence and GPR from Uniprot or BRENDA

4. 1D-myo-inositol 3-phosphate phosphohydrolase, EC 3.1.3.25
   H2O, water + 1D-myo-Inositol 3-phosphate -> Orthophosphate + 2 H+, proton + myo-Inositol  (chloroplast)
   Genes: LOC115695844 or LOC115697640 or lcl_NC_044378.1_prot_XP_030480582.1_1281
   Note: Imported from aragem model, gpr from Uniprot

5. 1D-myo-inositol 4-phosphate phosphohydrolase, EC 3.1.3.25
   H2O, water + myo-Inositol 4-phosphate -> Orthophosphate + 2 H+, proton + myo-Inositol  (chloroplast)
   Genes: LOC115695844 or LOC115697640 or lcl_NC_044378.1_prot_XP_030480582.1_1281
   Note: Imported from aragem model, gpr from Uniprot

Genes: LOC115704378, lcl_NC_044370.1_prot_XP_030487452.1_1553, LOC115695844, LOC115697640, lcl_NC_044378.1_prot_XP_030480582.1_1281

Subsystem: Inositol phosphate metabolism